bin14.fa_assembly.RAST.mdl (vicru93/Community-scale-metabolic-modelling-in-AD): Histidine metabolism
Organism: an organism or community that the file does not name
14 reactions and 21 genes.
The model file names no subsystems; reactions are grouped by the subsystem or pathway that their identifiers have in BiGG, VMH, KEGG or MetaCyc, so a group may be only a fragment of its pathway.

1. 4-imidazolone-5-propanoate amidohydrolase (rxn01642_c0), EC 3.5.2.7
   H2O + H+ + 4-Imidazolone-5-propanoate -> N-Formimino-L-glutamate  (cytosol)
   Genes: bin14.fa_assembly.RAST.CDS.1357_mRNA and bin14.fa_assembly.RAST.CDS.1357

2. 5-Formiminotetrahydrofolate:L-glutamate N-formiminotransferase (rxn01641_c0), EC 2.1.2.5
   L-Glutamate + 5-Formiminotetrahydrofolate <-> Tetrahydrofolate + N-Formimino-L-glutamate  (cytosol)
   Genes: (bin14.fa_assembly.RAST.CDS.1343 and bin14.fa_assembly.RAST.CDS.1358) or (bin14.fa_assembly.RAST.CDS.1343 and bin14.fa_assembly.RAST.CDS.1358)

3. 4,5-Dihydro-4-oxo-5-imidazolepropanoate hydro-lyase (rxn02085_c0), EC 4.2.1.49
   H+ + 4-Imidazolone-5-propanoate <-> H2O + Urocanate  (cytosol)
   Genes: bin14.fa_assembly.RAST.CDS.692_mRNA and bin14.fa_assembly.RAST.CDS.692

4. 1-(5-phospho-D-ribosyl)-ATP:diphosphate phospho-alpha-D-ribosyl-transferase (rxn00789_c0), EC 2.4.2.17
   ATP + PRPP -> PPi + H+ + Phosphoribosyl-ATP  (cytosol)

5. Phosphoribosyl-ATP pyrophosphohydrolase (rxn02834_c0), EC 3.6.1.31
   H2O + Phosphoribosyl-ATP -> PPi + 2 H+ + Phosphoribosyl-AMP  (cytosol)
   Genes: bin14.fa_assembly.RAST.CDS.196

6. 1-(5-phospho-D-ribosyl)-AMP 1,6-hydrolase (rxn02835_c0), EC 3.5.4.19
   H2O + Phosphoribosyl-AMP <-> phosphoribosylformiminoaicar-phosphate  (cytosol)
   Genes: bin14.fa_assembly.RAST.CDS.196

7. N-(5'-Phospho-D-ribosylformimino)-5-amino-1- (5''-phospho-D-ribosyl)-4-imidazolecarboxamide ketol-isomerase (rxn03175_c0), EC 5.3.1.16
   H+ + phosphoribosylformiminoaicar-phosphate <-> phosphoribulosylformimino-AICAR-phosphate  (cytosol)
   Genes: bin14.fa_assembly.RAST.CDS.1722_mRNA and bin14.fa_assembly.RAST.CDS.1722

8. Imidazole-glycerol-3-phosphate synthase (rxn03135_c0), EC 4.1.3.-, 2.4.2.-, 4.3.2.10
   L-Glutamine + phosphoribulosylformimino-AICAR-phosphate -> L-Glutamate + 2 H+ + D-erythro-imidazol-glycerol-phosphate + AICAR  (cytosol)
   Genes: bin14.fa_assembly.RAST.CDS.1721 and bin14.fa_assembly.RAST.CDS.197_mRNA and bin14.fa_assembly.RAST.CDS.1723_mRNA and bin14.fa_assembly.RAST.CDS.1723 and bin14.fa_assembly.RAST.CDS.197 and bin14.fa_assembly.RAST.CDS.1721_mRNA

9. 5-Amino-2-oxopentanoate:2-oxoglutarate aminotransferase (rxn02320_c0), EC 2.6.1.9
   imidazole acetol-phosphate + L-Glutamate -> 2-Oxoglutarate + L-histidinol-phosphate  (cytosol)

10. L-Histidinol-phosphate phosphohydrolase (rxn02160_c0), EC 3.1.3.15
   H2O + L-histidinol-phosphate -> Phosphate + L-Histidinol  (cytosol)
   Genes: bin14.fa_assembly.RAST.CDS.384 and bin14.fa_assembly.RAST.CDS.385_mRNA and bin14.fa_assembly.RAST.CDS.384_mRNA and bin14.fa_assembly.RAST.CDS.385

11. L-Histidinol:NAD+ oxidoreductase (rxn02159_c0), EC 1.1.1.23
   NAD + L-Histidinol -> L-Histidinal + NADH + H+  (cytosol)

12. L-Histidinal:NAD+ oxidoreductase (rxn00863_c0), EC 1.1.1.23
   H2O + NAD + L-Histidinal -> NADH + 2 H+ + L-Histidine  (cytosol)

13. L-histidine ammonia-lyase (urocanate-forming) (rxn00867_c0), EC 4.3.1.3
   L-Histidine -> NH3 + Urocanate  (cytosol)
   Genes: bin14.fa_assembly.RAST.CDS.2136 and bin14.fa_assembly.RAST.CDS.2136_mRNA

14. D-erythro-1-(Imidazol-4-yl)glycerol 3-phosphate hydro-lyase (rxn02473_c0), EC 4.2.1.19
   D-erythro-imidazol-glycerol-phosphate -> H2O + imidazole acetol-phosphate  (cytosol)

Genes: bin14.fa_assembly.RAST.CDS.2136, bin14.fa_assembly.RAST.CDS.2136_mRNA, bin14.fa_assembly.RAST.CDS.384, bin14.fa_assembly.RAST.CDS.385_mRNA, bin14.fa_assembly.RAST.CDS.384_mRNA, bin14.fa_assembly.RAST.CDS.385, bin14.fa_assembly.RAST.CDS.196, bin14.fa_assembly.RAST.CDS.1722_mRNA, bin14.fa_assembly.RAST.CDS.1722, bin14.fa_assembly.RAST.CDS.1357_mRNA, bin14.fa_assembly.RAST.CDS.1357, bin14.fa_assembly.RAST.CDS.1721, bin14.fa_assembly.RAST.CDS.197_mRNA, bin14.fa_assembly.RAST.CDS.1723_mRNA, bin14.fa_assembly.RAST.CDS.1723, bin14.fa_assembly.RAST.CDS.197, bin14.fa_assembly.RAST.CDS.1721_mRNA, bin14.fa_assembly.RAST.CDS.692_mRNA, bin14.fa_assembly.RAST.CDS.692, bin14.fa_assembly.RAST.CDS.1343, bin14.fa_assembly.RAST.CDS.1358